A KEGG organism pathway
Organism: Klebsiella pneumoniae subsp. pneumoniae HS11286 (Prokaryotes > Bacteria > Enterobacteria > Klebsiella)
Derived from the reference map by orthology, which does not show that the pathway is active here.

Reaction sequence 1
1) Putrescine => gamma-L-Glutamylputrescine. ATP + L-Glutamate + Putrescine <=> ADP + Orthophosphate + gamma-L-Glutamylputrescine (R07414, EC 6.3.1.11). Catalysed by gamma-glutamylputrescine synthase: KPHS_18960.
2) gamma-L-Glutamylputrescine => gamma-Glutamyl-gamma-aminobutyraldehyde. gamma-L-Glutamylputrescine + H2O + Oxygen <=> gamma-Glutamyl-gamma-aminobutyraldehyde + Ammonia + Hydrogen peroxide (R07415, EC 1.4.3.-). Catalysed by gamma-glutamylputrescine oxidase: KPHS_13530, KPHS_18910.
3) gamma-Glutamyl-gamma-aminobutyraldehyde => 4-(L-gamma-Glutamylamino)butanoate. gamma-Glutamyl-gamma-aminobutyraldehyde + NAD+ + H2O <=> 4-(L-gamma-Glutamylamino)butanoate + NADH + H+ (R07417, EC 1.2.1.99). Catalysed by 4-(gamma-glutamylamino)butanal dehydrogenase: KPHS_18920. Alternatively: gamma-Glutamyl-gamma-aminobutyraldehyde + NADP+ + H2O <=> 4-(L-gamma-Glutamylamino)butanoate + NADPH + H+ (R07418, EC 1.2.1.99). Catalysed by 4-(gamma-glutamylamino)butanal dehydrogenase: KPHS_18920.
4) 4-(L-gamma-Glutamylamino)butanoate => 4-Aminobutanoate. 4-(L-gamma-Glutamylamino)butanoate + H2O <=> 4-Aminobutanoate + L-Glutamate (R07419, EC 3.5.1.94). Catalysed by gamma-glutamyl-gamma-aminobutyrate hydrolase: KPHS_18950.

Reaction sequence 2
1) L-Arginine => N2-Succinyl-L-arginine. Succinyl-CoA + L-Arginine <=> CoA + N2-Succinyl-L-arginine (R00832, EC 2.3.1.109). Catalysed by arginine N-succinyltransferase: KPHS_21190, KPHS_23960.
2) N2-Succinyl-L-arginine => N2-Succinyl-L-ornithine. N2-Succinyl-L-arginine + 2 H2O <=> N2-Succinyl-L-ornithine + CO2 + 2 Ammonia (R04189, EC 3.5.3.23). Catalysed by succinylarginine dihydrolase: KPHS_21210, KPHS_23980.
3) N2-Succinyl-L-ornithine => N-Succinyl-L-glutamate 5-semialdehyde. N2-Succinyl-L-ornithine + 2-Oxoglutarate <=> N-Succinyl-L-glutamate 5-semialdehyde + L-Glutamate (R04217, EC 2.6.1.81). Catalysed by succinylornithine aminotransferase: KPHS_21180, KPHS_23950.
4) N-Succinyl-L-glutamate 5-semialdehyde => N-Succinyl-L-glutamate. N-Succinyl-L-glutamate 5-semialdehyde + NAD+ + H2O <=> N-Succinyl-L-glutamate + NADH + H+ (R05049, EC 1.2.1.71). Catalysed by succinylglutamic semialdehyde dehydrogenase: KPHS_21200, KPHS_23970.
5) N-Succinyl-L-glutamate => L-Glutamate. N-Succinyl-L-glutamate + H2O <=> L-Glutamate + Succinate (R00411, EC 3.5.1.96). Catalysed by succinylglutamate desuccinylase: KPHS_21220, KPHS_23990.

Reaction sequence 3
1) L-Arginine => Agmatine. L-Arginine <=> Agmatine + CO2 (R00566, EC 4.1.1.19). Catalysed by arginine decarboxylase: KPHS_44420.
2) Agmatine => Putrescine. Agmatine + H2O <=> Putrescine + Urea (R01157, EC 3.5.3.11). Catalysed by agmatinase: KPHS_44410.
3) New starting compound: S-Adenosyl-L-methionine => S-Adenosylmethioninamine. S-Adenosyl-L-methionine + H+ <=> S-Adenosylmethioninamine + CO2 (R00178, EC 4.1.1.50). Catalysed by S-adenosylmethionine decarboxylase: KPHS_08470.
4) S-Adenosylmethioninamine + Putrescine => Spermidine. S-Adenosylmethioninamine + Putrescine <=> 5'-Methylthioadenosine + Spermidine (R01920, EC 2.5.1.16). Catalysed by spermidine synthase: KPHS_08480.

Reaction sequence 4
1) L-Glutamate => L-Glutamyl 5-phosphate. ATP + L-Glutamate <=> ADP + L-Glutamyl 5-phosphate (R00239, EC 2.7.2.11). Catalysed by glutamate 5-kinase: KPHS_10150.
2) L-Glutamyl 5-phosphate => L-Glutamate 5-semialdehyde. L-Glutamate 5-semialdehyde + Orthophosphate + NADP+ <=> L-Glutamyl 5-phosphate + NADPH + H+ (R03313, EC 1.2.1.41). Catalysed by glutamate-5-semialdehyde dehydrogenase: KPHS_10140.
3) L-Glutamate 5-semialdehyde <=> (S)-1-Pyrroline-5-carboxylate. L-Glutamate 5-semialdehyde <=> (S)-1-Pyrroline-5-carboxylate + H2O (R03314). Non-enzymatic.
4) (S)-1-Pyrroline-5-carboxylate <=> L-Proline. L-Proline + NADP+ <=> (S)-1-Pyrroline-5-carboxylate + NADPH + H+ (R01251, EC 1.5.1.2). Catalysed by pyrroline-5-carboxylate reductase: KPHS_10670.

Reaction sequence 5
1) L-Proline => (S)-1-Pyrroline-5-carboxylate. L-Proline + Quinone <=> (S)-1-Pyrroline-5-carboxylate + Hydroquinone (R01253, EC 1.5.5.2). Catalysed by RHH-type transcriptional regulator, proline utilization regulon repressor / proline dehydrogenase / delta 1-pyrroline-5-carboxylate dehydrogenase: KPHS_19180.
2) (S)-1-Pyrroline-5-carboxylate <=> L-Glutamate 5-semialdehyde. L-Glutamate 5-semialdehyde <=> (S)-1-Pyrroline-5-carboxylate + H2O (R03314). Non-enzymatic.
3) L-Glutamate 5-semialdehyde => L-Glutamate. L-Glutamate 5-semialdehyde + NADP+ + H2O <=> L-Glutamate + NADPH + H+ (R13148, EC 1.2.1.88). Catalysed by RHH-type transcriptional regulator, proline utilization regulon repressor / proline dehydrogenase / delta 1-pyrroline-5-carboxylate dehydrogenase: KPHS_19180.

Further reactions
* N4-Acetylaminobutanal => 4-Acetamidobutanoate. N4-Acetylaminobutanal + NAD+ + H2O <=> 4-Acetamidobutanoate + NADH + H+ (R05050, EC 1.2.1.3). Catalysed by aldehyde dehydrogenase (NAD+): KPHS_40620.
* (S)-1-Pyrroline-5-carboxylate <=> L-Proline. L-Proline + NAD+ <=> (S)-1-Pyrroline-5-carboxylate + NADH + H+ (R01248, EC 1.5.1.2). Catalysed by pyrroline-5-carboxylate reductase: KPHS_10670.
* L-Ornithine => Putrescine. L-Ornithine <=> Putrescine + CO2 (R00670, EC 4.1.1.17). Catalysed by ornithine decarboxylase: KPHS_44680.
* 4-Aminobutyraldehyde => 4-Aminobutanoate. 4-Aminobutyraldehyde + NADP+ + H2O <=> 4-Aminobutanoate + NADPH + H+ (R01986, EC 1.2.1.3). Catalysed by aldehyde dehydrogenase (NAD+): KPHS_40620.
* 4-Aminobutyraldehyde => 4-Aminobutanoate. 4-Aminobutyraldehyde + NAD+ + H2O <=> 4-Aminobutanoate + NADH + H+ (R02549, EC 1.2.1.19, 1.2.1.3). Catalysed by aldehyde dehydrogenase (NAD+): KPHS_40620; aminobutyraldehyde dehydrogenase: KPHS_28990.
* Putrescine => N-Acetylputrescine. Acetyl-CoA + Putrescine <=> CoA + N-Acetylputrescine (R01154, EC 2.3.1.57). Catalysed by diamine N-acetyltransferase: KPHS_24950.
* Putrescine => 4-Aminobutyraldehyde. Putrescine + 2-Oxoglutarate <=> 4-Aminobutyraldehyde + L-Glutamate (R01155, EC 2.6.1.82). Catalysed by putrescine aminotransferase: KPHS_46340.
* Creatinine <=> Creatine. Creatinine + H2O <=> Creatine (R01884, EC 3.5.2.10). Catalysed by creatinine amidohydrolase: KPHS_30210.
* Creatinine => N-Methylhydantoin. Creatinine + H2O <=> N-Methylhydantoin + Ammonia (R02922, EC 3.5.4.21). Catalysed by cytosine/creatinine deaminase: KPHS_14690, KPHS_30190, KPHS_49020.
* L-Glutamate 5-semialdehyde => L-Glutamate. L-Glutamate 5-semialdehyde + NAD+ + H2O <=> L-Glutamate + NADH + H+ (R00245, EC 1.2.1.88). Catalysed by RHH-type transcriptional regulator, proline utilization regulon repressor / proline dehydrogenase / delta 1-pyrroline-5-carboxylate dehydrogenase: KPHS_19180.
* (S)-1-Pyrroline-5-carboxylate => L-Glutamate. (S)-1-Pyrroline-5-carboxylate + NAD+ + 2 H2O <=> L-Glutamate + NADH + H+ (R00707, EC 1.2.1.88). Catalysed by RHH-type transcriptional regulator, proline utilization regulon repressor / proline dehydrogenase / delta 1-pyrroline-5-carboxylate dehydrogenase: KPHS_19180.
* L-1-Pyrroline-3-hydroxy-5-carboxylate => Hydroxyproline. Hydroxyproline + NAD+ <=> L-1-Pyrroline-3-hydroxy-5-carboxylate + NADH + H+ (R03291, EC 1.5.1.2). Catalysed by pyrroline-5-carboxylate reductase: KPHS_10670.
* L-1-Pyrroline-3-hydroxy-5-carboxylate => Hydroxyproline. Hydroxyproline + NADP+ <=> L-1-Pyrroline-3-hydroxy-5-carboxylate + NADPH + H+ (R03293, EC 1.5.1.2). Catalysed by pyrroline-5-carboxylate reductase: KPHS_10670.
* L-4-Hydroxyglutamate semialdehyde => L-erythro-4-Hydroxyglutamate. L-erythro-4-Hydroxyglutamate + NADH + H+ <=> L-4-Hydroxyglutamate semialdehyde + NAD+ + H2O (R05051, EC 1.2.1.88). Catalysed by RHH-type transcriptional regulator, proline utilization regulon repressor / proline dehydrogenase / delta 1-pyrroline-5-carboxylate dehydrogenase: KPHS_19180.
* L-erythro-4-Hydroxyglutamate => (4R)-4-Hydroxy-2-oxoglutarate. L-erythro-4-Hydroxyglutamate + 2-Oxoglutarate <=> (4R)-4-Hydroxy-2-oxoglutarate + L-Glutamate (R05052, EC 2.6.1.1). Catalysed by aspartate aminotransferase: KPHS_18360.
* L-1-Pyrroline-3-hydroxy-5-carboxylate => L-erythro-4-Hydroxyglutamate. L-1-Pyrroline-3-hydroxy-5-carboxylate + NAD+ + 2 H2O <=> L-erythro-4-Hydroxyglutamate + NADH + H+ (R04444, EC 1.2.1.88). Catalysed by RHH-type transcriptional regulator, proline utilization regulon repressor / proline dehydrogenase / delta 1-pyrroline-5-carboxylate dehydrogenase: KPHS_19180.
* L-1-Pyrroline-3-hydroxy-5-carboxylate => L-erythro-4-Hydroxyglutamate. L-1-Pyrroline-3-hydroxy-5-carboxylate + NADP+ + 2 H2O <=> L-erythro-4-Hydroxyglutamate + NADPH + H+ (R04445, EC 1.2.1.88). Catalysed by RHH-type transcriptional regulator, proline utilization regulon repressor / proline dehydrogenase / delta 1-pyrroline-5-carboxylate dehydrogenase: KPHS_19180.

The pathway described above: Arginine and proline metabolism - Klebsiella pneumoniae subsp. pneumoniae HS11286
KEGG pathway kpm00330
Class: Metabolism > Amino acid metabolism

Modules complete in this genome
* Polyamine biosynthesis, arginine => agmatine => putrescine => spermidine (M00133)
* GABA biosynthesis, prokaryotes, putrescine => GABA (M00136)
* Proline biosynthesis, glutamate => proline (M00015)
* Arginine succinyltransferase pathway, arginine => glutamate (M00879)
* Proline degradation, proline => glutamate (M00970)
